Organism: Escherichia coli O157:H7 str. TW14359
Category: Metabolite Pathway / Metabolic
Propagated by homology from SMP0000847

Description:
Glycolic acid is introduced into the cytoplasm through either a glycolate / lactate:H+ symporter or a acetate / glycolate transporter. Once inside, glycolic acid reacts with an oxidized electron-transfer flavoprotein through a glycolate oxidase resulting in a reduced acceptor and glyoxylic acid. Glyoxylic acid can also be obtained from the introduction of glyoxylic acid. It can also be obtained from the metabolism of (S)-allantoin. S-allantoin is introduced into the cytoplasm through a purine and pyrimidine transporter(allantoin specific). Once inside, the compound reacts with water through a allantoinase resulting in hydrogen ion and allantoic acid. Allantoic acid then reacts with water and hydrogen ion through a allantoate amidohydrolase resulting in a carbon dioxide, ammonium and S-ureidoglycine. The latter compound reacts with water through a S-ureidoglycine aminohydrolase resulting in ammonium and S-ureidoglycolic acid which in turn reacts with a Ureidoglycolate lyase resulting in urea and glyoxylic acid. Glyoxylic acid can either be metabolized into L-malic acid by a reaction with acetyl-CoA and Water through a malate synthase G which also releases hydrogen ion and Coenzyme A. L-malic acid is then incorporated into the TCA cycle. Glyoxylic acid can also be metabolized by glyoxylate carboligase, releasing a carbon dioxide and tartronate semialdehyde. The latter compound is then reduced by an NADH driven tartronate semialdehyde reductase 2 resulting in glyceric acid. Glyceric acid is phosphorylated by a glycerate kinase 2 resulting in a 3-phosphoglyceric acid. This compound is then integrated into various other pathways: cysteine biosynthesis, serine biosynthesis and glycolysis and pyruvate dehydrogenase.

References:
PMID 1705543, PMID 9278503, PMID 16738553

Pathway: Glycolate and Glyoxylate Degradation (SMP0403062)